One subsystem of AGORA2 Streptococcus agalactiae GB00206, a genome-scale metabolic model of Streptococcus agalactiae GB00206, version 2.01: 18 reactions and 23 genes.

1. D-Arabinonate hydro-lyase
   D-Arabinonate <=> 2-Dehydro-3-deoxy-D-xylonate + H2O  (cytosol)
   Genes: WP_001270884.1

2. L-arabinitol:NADP oxidoreductase, EC 1.1.1.21
   L-arabinitol + NADP+ <=> L-arabinose + H+ + NADPH  (cytosol)
   Genes: SAG0316_RS112385
   MetaNetX MNXR757

3. L-arabinose isomerase, EC 5.3.1.4
   L-arabinose <=> L-Ribulose  (cytosol)
   Genes: WP_001294263.1 or SAG0316_RS117770 or SAG0316_RS117600
   MetaNetX MNXR5440

4. 2-deoxy-D-gluconate 3-dehydrogenase
   2-Deoxy-D-gluconate + NAD+ <=> 3-Dehydro-2-deoxy-D-gluconate + H+ + NADH  (cytosol)
   Genes: SAG0316_RS114535

5. D-Gluconate:NAD+ 5-oxidoreductase
   D-gluconate + NAD+ <=> 5-Dehydro-D-gluconate + H+ + NADH  (cytosol)
   Genes: WP_000139169.1

6. ATP:D-galacturonate 1-phosphotransferase
   ATP + D-Galacturonate <=> ADP + D-Galacturonate 1-phosphate  (cytosol)
   Genes: udk [WP_001227823.1]

7. glucuronate isomerase (D-glucuronate), EC 5.3.1.12
   D-glucuronate <=> D-Fructuronate  (cytosol)
   Genes: SAG0316_RS119975 or WP_000885296.1
   MetaNetX MNXR2849

8. Mannonate oxidoreductase, EC 1.1.1.57
   D-Mannonate + NAD+ <=> D-Fructuronate + H+ + NADH  (cytosol)
   Genes: SAG0316_RS119965
   MetaNetX MNXR3421

9. glucuronate isomerase (D-galacturonate), EC 5.3.1.12
   D-Galacturonate <=> D-Tagaturonate  (cytosol)
   Genes: WP_000885296.1 or SAG0316_RS119975
   MetaNetX MNXR84894

10. D-mannonate hydrolyase, EC 4.2.1.8
   D-Mannonate => 2-Dehydro-3-deoxy-D-gluconate + H2O  (cytosol)
   Genes: SAG0316_RS119970 or WP_000426045.1
   MetaNetX MNXR3617

11. 2-dehydro-3-deoxygluconokinase, EC 2.7.1.178, 2.7.1.45
   2-Dehydro-3-deoxy-D-gluconate + ATP => 2-Dehydro-3-deoxy-D-gluconate 6-phosphate + ADP + H+  (cytosol)
   Genes: (SAG0316_RS114525 or SAG0316_RS119995) or SAG0316_RS115475

12. 2-deoxy-D-gluconate 3-dehydrogenase
   2-Dehydro-3-deoxy-D-gluconate + NAD+ <=> 2,5-Diketo-3-deoxy-D-gluconate + H+ + NADH  (cytosol)
   Genes: SAG0316_RS114535

13. L-ribulose-5-phosphate 3-epimerase, EC 5.1.3.22, 5.-.-.-
   L-Ribulose 5-phosphate <=> L-Xylulose 5-phosphate  (cytosol)
   Genes: 1154907.3.964_38.peg
   MetaNetX MNXR5347

14. L-ribulose-phosphate 4-epimerase, EC 5.1.3.4
   L-Ribulose 5-phosphate <=> D-xylulose 5-phosphate(2-)  (cytosol)
   Genes: SAG0316_RS114960 or WP_001129982.1
   MetaNetX MNXR4588

15. Rhamnulose-1-phosphate aldolase (xylulose-1-phosphate), EC 4.1.2.19
   L-Xylulose 1-phosphate => Dihydroxyacetone phosphate + glycolaldehyde  (cytosol)
   Genes: SAG0316_RS115015
   MetaNetX MNXR55400

16. UDP galactose:undecaprenyl-phosphate galactose phosphotransferase
   Undecaprenyl phosphate + UDP-D-galactose(2-) <=> alpha-D-Galactosyl-diphosphoundecaprenol + UMP  (cytosol)
   Genes: SAG0316_RS113020

17. UDP-glucose 4,6-hydro-lyase (UDP-4-dehydro-6-deoxy-D-glucose-forming)
   UDPglucose <=> H2O + UDP-4-dehydro-6-deoxy-D-glucose  (cytosol)
   Genes: WP_000426045.1 or SAG0316_RS119970

18. xylose isomerase, EC 5.3.1.5
   aldehydo-D-xylose <=> D-xylulose  (cytosol)
   Genes: QOR44_RS02235 [WP_000148892.1] or SAG0316_RS118465
   MetaNetX MNXR93714

Genes: WP_001270884.1, SAG0316_RS112385, WP_001294263.1, SAG0316_RS117770, SAG0316_RS117600, SAG0316_RS114525, SAG0316_RS119995, SAG0316_RS115475, SAG0316_RS114535, WP_000139169.1, udk, SAG0316_RS119975, WP_000885296.1, SAG0316_RS119965, SAG0316_RS119970, WP_000426045.1, 1154907.3.964_38.peg, SAG0316_RS114960, WP_001129982.1, SAG0316_RS115015, SAG0316_RS113020, QOR44_RS02235, SAG0316_RS118465

Subsystem: Pentose and glucuronate interconversions